A KEGG organism pathway
Organism: Chryseobacterium taklimakanense (Prokaryotes > Bacteria > Bacteroidota > Chryseobacterium)
The steps and any description are KEGG's general ones. This genome's genes are matched to them by orthology.

## Reaction sequence 1
1) D-Ribulose 5-phosphate => D-Arabinose 5-phosphate. D-Arabinose 5-phosphate <=> D-Ribulose 5-phosphate (R01530, EC 5.3.1.13). Catalysed by arabinose-5-phosphate isomerase: gutQ (4412677_00010).
2) D-Arabinose 5-phosphate => 3-Deoxy-D-manno-octulosonate 8-phosphate. 3-Deoxy-D-manno-octulosonate 8-phosphate + Orthophosphate <=> Phosphoenolpyruvate + D-Arabinose 5-phosphate + H2O (R03254, EC 2.5.1.55). Catalysed by 2-dehydro-3-deoxyphosphooctonate aldolase (KDO 8-P synthase): kdsA (4412677_00493).
3) 3-Deoxy-D-manno-octulosonate 8-phosphate => 3-Deoxy-D-manno-octulosonate. 3-Deoxy-D-manno-octulosonate 8-phosphate + H2O <=> 3-Deoxy-D-manno-octulosonate + Orthophosphate (R03350, EC 3.1.3.45). Catalysed by 3-deoxy-D-manno-octulosonate 8-phosphate phosphatase (KDO 8-P phosphatase): kdsC (4412677_01732).
4) 3-Deoxy-D-manno-octulosonate => CMP-3-deoxy-D-manno-octulosonate. CTP + 3-Deoxy-D-manno-octulosonate <=> Diphosphate + CMP-3-deoxy-D-manno-octulosonate (R03351, EC 2.7.7.38). Catalysed by 3-deoxy-manno-octulosonate cytidylyltransferase (CMP-KDO synthetase): kpsU (4412677_00510).

## Reaction sequence 2
1) D-Glucose 1-phosphate => dTDP-glucose. dTTP + D-Glucose 1-phosphate <=> Diphosphate + dTDP-glucose (R02328, EC 2.7.7.24). Catalysed by glucose-1-phosphate thymidylyltransferase: rmlA (4412677_01068), gtaB (4412677_01126).
2) dTDP-glucose => dTDP-4-oxo-6-deoxy-D-glucose. dTDP-glucose <=> dTDP-4-oxo-6-deoxy-D-glucose + H2O (R06513, EC 4.2.1.46). Catalysed by dTDP-glucose 4,6-dehydratase: rfbB (4412677_01070).
3) dTDP-4-oxo-6-deoxy-D-glucose <=> dTDP-4-dehydro-beta-L-rhamnose (R06514, EC 5.1.3.13). Catalysed by dTDP-4-dehydrorhamnose 3,5-epimerase: rfbC (4412677_01071).
4) dTDP-4-dehydro-beta-L-rhamnose => dTDP-L-rhamnose. dTDP-L-rhamnose + NADP+ <=> dTDP-4-dehydro-beta-L-rhamnose + NADPH + H+ (R02777, EC 1.1.1.133). Catalysed by dTDP-4-dehydrorhamnose reductase: strL (4412677_01366).

## Reaction sequence 3
1) UDP-N-acetyl-alpha-D-glucosamine => UDP-2-acetamido-2,6-dideoxy-beta-L-arabino-hexos-4-ulose. UDP-N-acetyl-alpha-D-glucosamine <=> UDP-2-acetamido-2,6-dideoxy-beta-L-arabino-hexos-4-ulose + H2O (R09697, EC 4.2.1.115). Catalysed by UDP-N-acetylglucosamine 4,6-dehydratase: capD_1 (4412677_01082).
2) UDP-2-acetamido-2,6-dideoxy-beta-L-arabino-hexos-4-ulose <=> UDP-2-acetamido-2,6-dideoxy-beta-L-lyxo-4-hexulose (R12553, EC 1.1.1.367). Catalysed by UDP-2-acetamido-2,6-beta-L-arabino-hexul-4-ose reductase: 4412677_01081.
3) UDP-2-acetamido-2,6-dideoxy-beta-L-lyxo-4-hexulose => UDP-2-acetamido-2,6-dideoxy-beta-L-talose. UDP-2-acetamido-2,6-dideoxy-beta-L-lyxo-4-hexulose + NADPH + H+ <=> UDP-2-acetamido-2,6-dideoxy-beta-L-talose + NADP+ (R12552, EC 1.1.1.367). Catalysed by UDP-2-acetamido-2,6-beta-L-arabino-hexul-4-ose reductase: 4412677_01081.
4) UDP-2-acetamido-2,6-dideoxy-beta-L-talose <=> UDP-N-acetyl-beta-L-fucosamine (R10676, EC 5.1.3.28). Catalysed by UDP-N-acetyl-L-fucosamine synthase: mnaA (4412677_01079).

## Reaction sequence 4
1) D-Fructose 6-phosphate <=> D-Mannose 6-phosphate. D-Mannose 6-phosphate <=> D-Fructose 6-phosphate (R00772, EC 5.3.1.8). Catalysed by mannose-6-phosphate isomerase: manC1_2 (4412677_02529).
2) D-Mannose 6-phosphate <=> D-Mannose 1-phosphate (R01818, EC 5.4.2.8). Catalysed by phosphomannomutase: algC (4412677_01485).
3) D-Mannose 1-phosphate => GDP-mannose. GTP + D-Mannose 1-phosphate <=> Diphosphate + GDP-mannose (R00885, EC 2.7.7.13). Catalysed by mannose-1-phosphate guanylyltransferase: manC1_1 (4412677_01697).

## Reaction sequence 5
1) UDP-glucose => UDP-glucuronate. UDP-glucose + H2O + 2 NAD+ <=> UDP-glucuronate + 2 NADH + 2 H+ (R00286, EC 1.1.1.22). Catalysed by UDPglucose 6-dehydrogenase: tuaD_3 (4412677_01837).
2) UDP-glucuronate <=> UDP-D-galacturonate (R01385, EC 5.1.3.6). Catalysed by UDP-glucuronate 4-epimerase: galE_2 (4412677_01667).

## Reaction sequence 6
1) UDP-glucose <=> UDP-alpha-D-galactose (R00291, EC 5.1.3.2). Catalysed by UDP-glucose 4-epimerase: galE_1 (4412677_00063).
2) UDP-alpha-D-galactose <=> UDP-alpha-D-galactofuranose (R00505, EC 5.4.99.9). Catalysed by UDP-galactopyranose mutase: glf (4412677_00289).

## Reaction sequence 7 (genes listed for only part of it)
1) D-Fructose 6-phosphate => D-Glucosamine 6-phosphate. L-Glutamine + D-Fructose 6-phosphate <=> L-Glutamate + D-Glucosamine 6-phosphate (R00768, EC 2.6.1.16). Catalysed by glutamine---fructose-6-phosphate transaminase (isomerizing): glmS (4412677_02399).
2) D-Glucosamine 6-phosphate => alpha-D-Glucosamine 1-phosphate. Reaction R02060. No gene is listed for this step.
3) alpha-D-Glucosamine 1-phosphate => N-Acetyl-alpha-D-glucosamine 1-phosphate. Reaction R05332. No gene is listed for this step.
4) N-Acetyl-alpha-D-glucosamine 1-phosphate => UDP-N-acetyl-alpha-D-glucosamine. Reaction R00416. No gene is listed for this step.
5) UDP-N-acetyl-alpha-D-glucosamine => UDP-N-acetyl-3-(1-carboxyvinyl)-D-glucosamine. Phosphoenolpyruvate + UDP-N-acetyl-alpha-D-glucosamine <=> UDP-N-acetyl-3-(1-carboxyvinyl)-D-glucosamine + Orthophosphate (R00660, EC 2.5.1.7). Catalysed by UDP-N-acetylglucosamine 1-carboxyvinyltransferase: murA (4412677_02006).
6) UDP-N-acetyl-3-(1-carboxyvinyl)-D-glucosamine => UDP-N-acetylmuramate. UDP-N-acetylmuramate + NAD+ <=> UDP-N-acetyl-3-(1-carboxyvinyl)-D-glucosamine + NADH + H+ (R03191, EC 1.3.1.98). Catalysed by UDP-N-acetylmuramate dehydrogenase: murB (4412677_02002). Alternatively: UDP-N-acetylmuramate + NADP+ <=> UDP-N-acetyl-3-(1-carboxyvinyl)-D-glucosamine + NADPH + H+ (R03192, EC 1.3.1.98). Catalysed by UDP-N-acetylmuramate dehydrogenase: murB.

## Reaction sequence 8 (genes listed for only part of it)
1) UDP-N-acetyl-alpha-D-glucosamine => UDP-N-acetyl-2-amino-2-deoxy-D-glucuronate. UDP-N-acetyl-alpha-D-glucosamine + 2 NAD+ + H2O <=> UDP-N-acetyl-2-amino-2-deoxy-D-glucuronate + 2 NADH + 2 H+ (R00421, EC 1.1.1.136). Catalysed by UDP-N-acetyl-D-glucosamine/UDP-N-acetyl-D-galactosamine dehydrogenase: tuaD_1 (4412677_01095), tuaD_2 (4412677_01821).
2) UDP-N-acetyl-2-amino-2-deoxy-D-glucuronate => UDP-2-acetamido-2-deoxy-alpha-D-ribo-hex-3-uluronate. UDP-N-acetyl-2-amino-2-deoxy-D-glucuronate + NAD+ <=> UDP-2-acetamido-2-deoxy-alpha-D-ribo-hex-3-uluronate + NADH + H+ (R10140, EC 1.1.1.335). Catalysed by UDP-N-acetyl-2-amino-2-deoxyglucuronate dehydrogenase: yvaA (4412677_01091).
3) UDP-2-acetamido-2-deoxy-alpha-D-ribo-hex-3-uluronate => UDP-2-acetamido-3-amino-2,3-dideoxy-alpha-D-glucuronate. UDP-2-acetamido-2-deoxy-alpha-D-ribo-hex-3-uluronate + L-Glutamate <=> UDP-2-acetamido-3-amino-2,3-dideoxy-alpha-D-glucuronate + 2-Oxoglutarate (R10141, EC 2.6.1.98). Catalysed by UDP-2-acetamido-2-deoxy-ribo-hexuluronate aminotransferase: btrR (4412677_00062), arnB_2 (4412677_01093).
4) UDP-2-acetamido-3-amino-2,3-dideoxy-alpha-D-glucuronate => UDP-2,3-diacetamido-2,3-dideoxy-alpha-D-glucuronate. Acetyl-CoA + UDP-2-acetamido-3-amino-2,3-dideoxy-alpha-D-glucuronate <=> CoA + UDP-2,3-diacetamido-2,3-dideoxy-alpha-D-glucuronate (R10100, EC 2.3.1.201). Catalysed by UDP-2-acetamido-3-amino-2,3-dideoxy-glucuronate N-acetyltransferase: 4412677_01092.
5) UDP-2,3-diacetamido-2,3-dideoxy-alpha-D-glucuronate => UDP-2,3-diacetamido-2,3-dideoxy-alpha-D-mannuronate. Reaction R09600. No gene is listed for this step.

## Reaction sequence 9 (genes listed for only part of it)
1) 1,6-Anhydro-N-acetyl-beta-muramate => N-Acetylmuramic acid 6-phosphate. ATP + 1,6-Anhydro-N-acetyl-beta-muramate + H2O <=> ADP + N-Acetylmuramic acid 6-phosphate (R12755, EC 2.7.1.170). Catalysed by anhydro-N-acetylmuramic acid kinase: anmK (4412677_00030).
2) N-Acetylmuramic acid 6-phosphate => N-Acetylmuramate. Reaction R11785. No gene is listed for this step.
3) N-Acetylmuramate => N-Acetylmuramic acid alpha-1-phosphate. N-Acetylmuramate + ATP <=> N-Acetylmuramic acid alpha-1-phosphate + ADP (R11024, EC 2.7.1.221). Catalysed by N-acetylmuramate 1-kinase: 4412677_01783.
4) N-Acetylmuramic acid alpha-1-phosphate => UDP-N-acetylmuramate. N-Acetylmuramic acid alpha-1-phosphate + UTP <=> UDP-N-acetylmuramate + Diphosphate (R11025, EC 2.7.7.99). Catalysed by N-acetyl-alpha-D-muramate 1-phosphate uridylyltransferase: rfbF (4412677_01781).

## Reaction sequence 10 (genes listed for only part of it)
1) alpha-D-Glucose => alpha-D-Glucose 6-phosphate. ATP + alpha-D-Glucose <=> ADP + alpha-D-Glucose 6-phosphate (R01786, EC 2.7.1.2). Catalysed by glucokinase: glk (4412677_02503); glucokinase: glcK (4412677_01670).
2) alpha-D-Glucose 6-phosphate => D-Glucose 1-phosphate. D-Glucose 1-phosphate <=> alpha-D-Glucose 6-phosphate (R00959, EC 5.4.2.2). Catalysed by phosphoglucomutase: pgcA (4412677_00512).
3) D-Glucose 1-phosphate => UDP-glucose. Reaction R00289. No gene is listed for this step.

## Further reactions
UDP-N-acetyl-D-galactosamine => UDP-N-acetyl-D-galactosaminuronic acid. UDP-N-acetyl-D-galactosamine + 2 NAD+ + H2O <=> UDP-N-acetyl-D-galactosaminuronic acid + 2 NADH + 2 H+ (R06894, EC 1.1.1.-). Catalysed by UDP-N-acetyl-D-glucosamine/UDP-N-acetyl-D-galactosamine dehydrogenase: tuaD_1, tuaD_2.
D-Glucose 1-phosphate => ADP-glucose. ATP + D-Glucose 1-phosphate <=> Diphosphate + ADP-glucose (R00948, EC 2.7.7.27). Catalysed by glucose-1-phosphate adenylyltransferase: glgC (4412677_00590).
alpha-D-Glucose 6-phosphate <=> D-Fructose 6-phosphate (R13199, EC 5.3.1.9). Catalysed by glucose-6-phosphate isomerase: pgi (4412677_01435).
UDP-L-arabinose <=> UDP-L-arabinofuranose (R09009, EC 5.4.99.9). Catalysed by UDP-galactopyranose mutase: glf.
N-Acetyl-D-glucosamine => N-Acetyl-alpha-D-glucosamine 1-phosphate. N-Acetyl-D-glucosamine + ATP <=> N-Acetyl-alpha-D-glucosamine 1-phosphate + ADP (R08968, EC 2.7.1.162, 2.7.1.-). Catalysed by N-acetylmuramate 1-kinase: 4412677_01783.

This pathway is Biosynthesis of nucleotide sugars - Chryseobacterium taklimakanense.
KEGG pathway ctak01250
Class: Pathway map

## Modules complete in this genome
CMP-KDO biosynthesis, ribulose-5P => CMP-KDO (M00063)
dTDP-L-Rha biosynthesis, Glc-1P => dTDP-L-Rha (M00793)
UDP-L-FucNAc biosynthesis, UDP-GlcNAc => UDP-L-FucNAc (M00923)
UDP-GlcA/GalA biosynthesis, UDP-Glc => UDP-GlcA => UDP-GalA (M00999)
UDP-Galf biosynthesis, UDP-Glc => UDP-Galf (M01004)
GDP-Man biosynthesis, Fru-6P => GDP-Man (M01000)
